A KEGG organism pathway
Organism: Nicotiana sylvestris (wood tobacco) (Eukaryotes > Plants > Eudicots > Nightshade family) (part 2 of 2)
The steps and any description are KEGG's general ones. This genome's genes are matched to them by orthology.

## Further reactions
  2-Oxoglutarate <=> Succinyl-CoA. 2-Oxoglutarate + CoA + NAD+ <=> Succinyl-CoA + CO2 + NADH + H+ (R08549, EC 1.2.1.105). Catalysed by 2-oxoglutarate dehydrogenase E1 component: 104213194, 104244628; dihydrolipoyl dehydrogenase: 104214154, 104223186, 104225038, 104240233, 104246152; 2-oxoglutarate dehydrogenase E2 component (dihydrolipoamide succinyltransferase): 104218123, 104248227.
  L-Glutamate <=> 4-Aminobutanoate. L-Glutamate <=> 4-Aminobutanoate + CO2 (R00261, EC 4.1.1.15). Catalysed by glutamate decarboxylase: 104213611, 104217976, 104227020, 104229813.
  4-Aminobutanoate <=> Succinate semialdehyde. 4-Aminobutanoate + Pyruvate <=> Succinate semialdehyde + L-Alanine (R10178, EC 2.6.1.96). Catalysed by 4-aminobutyrate---pyruvate transaminase: 104236859, 104250096.
  L-Glutamate <=> L-Glutamyl-tRNA(Glu). tRNA(Glu) + L-Glutamate + ATP <=> L-Glutamyl-tRNA(Glu) + Diphosphate + AMP (R05578, EC 6.1.1.17). Catalysed by glutamyl-tRNA synthetase: 104240944, 104242918.
  L-Glutamyl-tRNA(Glu) <=> (S)-4-Amino-5-oxopentanoate. L-Glutamyl-tRNA(Glu) + NADPH + H+ <=> (S)-4-Amino-5-oxopentanoate + tRNA(Glu) + NADP+ (R04109, EC 1.2.1.70). Catalysed by glutamyl-tRNA reductase: 104223219, 104241411, 104241603.
  (S)-4-Amino-5-oxopentanoate <=> 5-Aminolevulinate. 5-Aminolevulinate <=> (S)-4-Amino-5-oxopentanoate (R02272, EC 5.4.3.8). Catalysed by glutamate-1-semialdehyde 2,1-aminomutase: 104237424.
  5-Aminolevulinate <=> Porphobilinogen. 2 5-Aminolevulinate <=> Porphobilinogen + 2 H2O (R00036, EC 4.2.1.24). Catalysed by porphobilinogen synthase: 104235927.
  Porphobilinogen <=> Hydroxymethylbilane. 4 Porphobilinogen + H2O <=> Hydroxymethylbilane + 4 Ammonia (R00084, EC 2.5.1.61). Catalysed by hydroxymethylbilane synthase: 104218424, 104239258.
  Hydroxymethylbilane <=> Uroporphyrinogen III. Hydroxymethylbilane <=> Uroporphyrinogen III + H2O (R03165, EC 4.2.1.75). Catalysed by uroporphyrinogen-III synthase: 104226722.
  Uroporphyrinogen III <=> Precorrin 2. 2 S-Adenosyl-L-methionine + Uroporphyrinogen III <=> 2 S-Adenosyl-L-homocysteine + Precorrin 2 (R03194, EC 2.1.1.107). Catalysed by uroporphyrin-III C-methyltransferase: 104227843.
  Isocitrate <=> Glyoxylate. Isocitrate <=> Succinate + Glyoxylate (R00479, EC 4.1.3.1). Catalysed by isocitrate/methylisocitrate lyase: 104216785, 104237910.
  Isocitrate <=> 2-Oxoglutarate. Isocitrate + NAD+ <=> 2-Oxoglutarate + CO2 + NADH + H+ (R00709, EC 1.1.1.41). Catalysed by isocitrate dehydrogenase (NAD+): 104219458, 104229441, 104234078.
  3-Phospho-D-glycerate <=> 3-Phosphonooxypyruvate. 3-Phospho-D-glycerate + NAD+ <=> 3-Phosphonooxypyruvate + NADH + H+ (R01513, EC 1.1.1.95). Catalysed by D-3-phosphoglycerate dehydrogenase / 2-oxoglutarate reductase: 104210880, 104213535, 104227399.
  D-Glyceraldehyde 3-phosphate <=> 3-Phospho-D-glycerate. D-Glyceraldehyde 3-phosphate + NADP+ + H2O <=> 3-Phospho-D-glycerate + NADPH + H+ (R01058, EC 1.2.1.9). Catalysed by glyceraldehyde-3-phosphate dehydrogenase (NADP+): 104246220.
  D-Fructose 6-phosphate <=> D-Fructose 1,6-bisphosphate. Diphosphate + D-Fructose 6-phosphate <=> Orthophosphate + D-Fructose 1,6-bisphosphate (R00764, EC 2.7.1.90). Catalysed by diphosphate-dependent phosphofructokinase: 104212151, 104227347, 104236164, 104242303, 104247835.
  D-Ribose 5-phosphate <=> 5-Phospho-alpha-D-ribose 1-diphosphate. ATP + D-Ribose 5-phosphate <=> AMP + 5-Phospho-alpha-D-ribose 1-diphosphate (R01049, EC 2.7.6.1). Catalysed by ribose-phosphate pyrophosphokinase: 104222219, 104230802, 104233852.
  Delta1-Piperideine-2-carboxylate <=> L-Pipecolate. L-Pipecolate + NAD+ <=> Delta1-Piperideine-2-carboxylate + NADH + H+ (R02201, EC 1.5.1.1). Catalysed by 1-piperideine-2-carboxylate/1-pyrroline-2-carboxylate reductase [NAD(P)H]: 104248349.
  L-Pipecolate <=> (S)-2,3,4,5-Tetrahydropyridine-2-carboxylate. L-Pipecolate + Oxygen <=> (S)-2,3,4,5-Tetrahydropyridine-2-carboxylate + Hydrogen peroxide (R02204, EC 1.5.3.7). Catalysed by sarcosine oxidase / L-pipecolate oxidase: 104229116.
  L-2-Aminoadipate 6-semialdehyde <=> L-2-Aminoadipate. L-2-Aminoadipate 6-semialdehyde + NAD+ + H2O <=> L-2-Aminoadipate + NADH + H+ (R03102, EC 1.2.1.31). Catalysed by aldehyde dehydrogenase family 7 member A1: 104236891.
  L-2-Aminoadipate 6-semialdehyde <=> L-2-Aminoadipate. L-2-Aminoadipate 6-semialdehyde + NADP+ + H2O <=> L-2-Aminoadipate + NADPH + H+ (R03103, EC 1.2.1.31). Catalysed by aldehyde dehydrogenase family 7 member A1: 104236891.
  L-Serine <=> O-Acetyl-L-serine. L-Serine + Acetyl-CoA <=> O-Acetyl-L-serine + CoA (R00586, EC 2.3.1.30). Catalysed by serine O-acetyltransferase: 104213953, 104215631, 104217336, 104239731.
  Hydrogen sulfide + O-Acetyl-L-serine <=> Acetate + L-Cysteine. O-Acetyl-L-serine + Hydrogen sulfide <=> L-Cysteine + Acetate (R00897, EC 2.5.1.47). Catalysed by cysteine synthase: 104219371, 104224385, 104226698, 104232801; L-3-cyanoalanine synthase/ cysteine synthase: 104231967, 104243686.
  L-Serine <=> 5,10-Methylenetetrahydromethanopterin. L-Serine + 5,6,7,8-Tetrahydromethanopterin <=> 5,10-Methylenetetrahydromethanopterin + Glycine + H2O (R09099, EC 2.1.2.1). Catalysed by glycine hydroxymethyltransferase: 104217431, 104217513, 104226107, 104229323, 104235112, 104237522, 104242372, 104245485, 104246713.
  2-Phospho-D-glycerate <=> 3-Phospho-D-glycerate (R01518, EC 5.4.2.11, 5.4.2.12). Catalysed by 2,3-bisphosphoglycerate-dependent phosphoglycerate mutase: 104212864, 104214521, 138891294; 2,3-bisphosphoglycerate-independent phosphoglycerate mutase: 104217145; 2,3-bisphosphoglycerate-dependent phosphoglycerate mutase: 104230781, 104244360.
  alpha-D-Glucose 6-phosphate <=> beta-D-Fructose 6-phosphate (R02740, EC 5.3.1.9). Catalysed by glucose-6-phosphate isomerase: 104220853, 104225311.
  Homogentisate <=> 4-Maleylacetoacetate. Homogentisate + Oxygen <=> 4-Maleylacetoacetate (R02519, EC 1.13.11.5). Catalysed by homogentisate 1,2-dioxygenase: 104218786.
  4-Maleylacetoacetate <=> 4-Fumarylacetoacetate (R03181, EC 5.2.1.2). Catalysed by maleylacetoacetate isomerase: 104231772, 104237502.
  3-Fumarylpyruvate <=> Fumarate + Pyruvate. 3-Fumarylpyruvate + H2O <=> Fumarate + Pyruvate (R01085, EC 3.7.1.5). Catalysed by acylpyruvate hydrolase: 104210296.
  Formate <=> CO2. Formate + NAD+ <=> H+ + CO2 + NADH (R00519, EC 1.17.1.9). Catalysed by formate dehydrogenase: 104237658.
  S-(Hydroxymethyl)glutathione <=> S-Formylglutathione. S-(Hydroxymethyl)glutathione + NAD+ <=> S-Formylglutathione + NADH + H+ (R06983, EC 1.1.1.284). Catalysed by S-(hydroxymethyl)glutathione dehydrogenase / alcohol dehydrogenase: 104214572, 104224500, 104232198, 104239734.
  S-Formylglutathione <=> Formate. S-Formylglutathione + H2O <=> Formate + Glutathione (R00527, EC 3.1.2.12). Catalysed by S-formylglutathione hydrolase: 104217807.
  D-Gluconic acid <=> 6-Phospho-D-gluconate. ATP + D-Gluconic acid <=> ADP + 6-Phospho-D-gluconate (R01737, EC 2.7.1.12). Catalysed by gluconokinase: 104238314.
  L-Aspartate 4-semialdehyde <=> (2S,4S)-4-Hydroxy-2,3,4,5-tetrahydrodipicolinate. L-Aspartate 4-semialdehyde + Pyruvate <=> (2S,4S)-4-Hydroxy-2,3,4,5-tetrahydrodipicolinate + H2O (R10147, EC 4.3.3.7). Catalysed by 4-hydroxy-tetrahydrodipicolinate synthase: 104221748.
  Xanthine <=> Urate. Xanthine + NAD+ + H2O <=> Urate + NADH + H+ (R02103, EC 1.17.1.4). Catalysed by xanthine dehydrogenase/oxidase: 104224061.
  Urate <=> 5-Hydroxyisourate. Urate + Oxygen + H2O <=> 5-Hydroxyisourate + Hydrogen peroxide (R02106, EC 1.7.3.3). Catalysed by urate oxidase: 104211356.
  (S)-Allantoin <=> Allantoate. (S)-Allantoin + H2O <=> Allantoate (R02425, EC 3.5.2.5). Catalysed by allantoinase: 104214902.
  Urea <=> HCO3- + Ammonia. Urea + 2 H2O <=> HCO3- + 2 Ammonia (R13420, EC 3.5.1.5). Catalysed by urease: 104229192.
  Ammonia <=> L-Glutamine. ATP + L-Glutamate + Ammonia <=> ADP + Orthophosphate + L-Glutamine (R00253, EC 6.3.1.2). Catalysed by glutamine synthetase: 104222867, 104223804, 104234161, 104246795.
  (S)-Ureidoglycolate <=> Ammonia + CO2. (S)-Ureidoglycolate + H2O <=> Glyoxylate + 2 Ammonia + CO2 (R00469, EC 3.5.1.116). Catalysed by ureidoglycolate amidohydrolase: 104249923.
  Allantoate <=> (S)-Ureidoglycine. Allantoate + H2O <=> (S)-Ureidoglycine + Ammonia + CO2 (R02423, EC 3.5.3.9). Catalysed by allantoate deiminase: 104224519.
  (S)-Ureidoglycine <=> (S)-Ureidoglycolate. (S)-Ureidoglycine + H2O <=> (S)-Ureidoglycolate + Ammonia (R05554, EC 3.5.3.26). Catalysed by (S)-ureidoglycine aminohydrolase: 104224652.
  1,3,7-Trimethyluric acid <=> 3,6,8-Trimethylallantoin. 1,3,7-Trimethyluric acid + Oxygen + 2 H2O <=> 3,6,8-Trimethylallantoin + CO2 + Hydrogen peroxide (R07981, EC 1.7.3.3). Catalysed by urate oxidase: 104211356.
  Acrylic acid <=> Acrylamide. Acrylic acid + Ammonia <=> Acrylamide + H2O (R05551, EC 3.5.1.4). Catalysed by amidase: 104222510, 104230544, 104245238, 104249984.
  Sulfate <=> Adenylyl sulfate. ADP + Sulfate <=> Orthophosphate + Adenylyl sulfate (R00530, EC 2.7.7.5). Catalysed by sulfate adenylyltransferase (ADP) / adenylylsulfatase: 104225809.
  3'-Phosphoadenylyl sulfate <=> Adenylyl sulfate. 3'-Phosphoadenylyl sulfate + H2O <=> Adenylyl sulfate + Orthophosphate (R00508, EC 3.1.3.7). Catalysed by 3'(2'), 5'-bisphosphate nucleotidase: 104210222, 104216126, 104237028, 104242564; 3'(2'), 5'-bisphosphate nucleotidase / inositol polyphosphate 1-phosphatase: 104246659.
  Sulfite <=> Sulfate. Sulfite + Oxygen + H2O <=> Sulfate + Hydrogen peroxide (R00533, EC 1.8.3.1). Catalysed by sulfite oxidase: 104232992.
  Sulfite <=> Adenylyl sulfate. AMP + Sulfite + Glutathione disulfide <=> Adenylyl sulfate + 2 Glutathione (R05717, EC 1.8.4.9). Catalysed by adenylyl-sulfate reductase (glutathione): 104218889, 104248308, 104249938.
  S-Sulfanylglutathione <=> Sulfite. S-Sulfanylglutathione + Oxygen + H2O <=> Glutathione + Sulfite (R08678, EC 1.13.11.18). Catalysed by sulfur dioxygenase: 104222587, 104235022.
  Methanethiol <=> Hydrogen sulfide. Methanethiol + Oxygen + H2O <=> Hydrogen sulfide + Formaldehyde + Hydrogen peroxide (R01851, EC 1.8.3.4). Catalysed by methanethiol oxidase: 104211605.
  Thiosulfate <=> Sulfite. Thiosulfate + Cyanide ion <=> Sulfite + Thiocyanate (R01931, EC 2.8.1.1). Catalysed by thiosulfate/3-mercaptopyruvate sulfurtransferase: 104227336, 104238650.
  D-Glucose 1-phosphate <=> UDP-glucose. UTP + D-Glucose 1-phosphate <=> Diphosphate + UDP-glucose (R00289, EC 2.7.7.64, 2.7.7.9). Catalysed by UTP--glucose-1-phosphate uridylyltransferase: 104217975, 104220544, 104233417; UDP-sugar pyrophosphorylase: 104232978.
  UDP-glucose <=> UDP-glucuronate. UDP-glucose + H2O + 2 NAD+ <=> UDP-glucuronate + 2 NADH + 2 H+ (R00286, EC 1.1.1.22). Catalysed by UDPglucose 6-dehydrogenase: 104210395, 104217309, 104241122, 104246036.
  O-Phospho-L-serine <=> L-Serine. O-Phospho-L-serine + H2O <=> L-Serine + Orthophosphate (R00582, EC 3.1.3.3). Catalysed by phosphoserine phosphatase: 104225285.
  Ethanol <=> Acetaldehyde. Ethanol + NADP+ <=> Acetaldehyde + NADPH + H+ (R00746, EC 1.1.1.2). Catalysed by alcohol dehydrogenase (NADP+): 104224856, 104238810.
  Ethanol <=> Acetaldehyde. Ethanol + NAD+ <=> Acetaldehyde + NADH + H+ (R00754, EC 1.1.1.1). Catalysed by alcohol dehydrogenase: 104217203; S-(hydroxymethyl)glutathione dehydrogenase / alcohol dehydrogenase: 104214572, 104224500, 104232198, 104239734; alcohol dehydrogenase class-P: 104217203, 104216671, 104246619.
  D-Fructose 1-phosphate <=> Glycerone phosphate. D-Fructose 1-phosphate <=> Glycerone phosphate + D-Glyceraldehyde (R02568, EC 4.1.2.13). Catalysed by fructose-bisphosphate aldolase, class I: 104213252, 104217906, 104224289, 104227610, 104228370, 104236811, 104238386, 104245697.
  alpha-D-Glucose <=> beta-D-Glucose (R01602, EC 5.1.3.3). Catalysed by aldose 1-epimerase: 104217791, 104228653, 104228654, 104228655, 104249010, 138868075, 138868077.
  beta-D-Glucose <=> beta-D-Glucose 6-phosphate. ATP + beta-D-Glucose <=> ADP + beta-D-Glucose 6-phosphate (R01600, EC 2.7.1.1). Catalysed by hexokinase: 104221855, 104226913, 104229795, 104241776, 104244840, 104248401.
  alpha-D-Glucose <=> alpha-D-Glucose 6-phosphate. ATP + alpha-D-Glucose <=> ADP + alpha-D-Glucose 6-phosphate (R01786, EC 2.7.1.1). Catalysed by hexokinase: 104221855, 104226913, 104229795, 104241776, 104244840, 104248401.
  D-Glucose 1-phosphate <=> alpha-D-Glucose 6-phosphate (R00959, EC 5.4.2.2). Catalysed by phosphoglucomutase: 104221526, 104232136, 104232687.
  Benzoyl phosphate <=> Benzoate. Benzoyl phosphate + H2O <=> Benzoate + Orthophosphate (R01421, EC 3.6.1.7). Catalysed by acylphosphatase: 104232142, 104232143.
  D-Glucuronate <=> D-Glucuronate 1-phosphate. ATP + D-Glucuronate <=> ADP + D-Glucuronate 1-phosphate (R01476, EC 2.7.1.43). Catalysed by glucuronokinase: 104243697.
  D-Glucuronate 1-phosphate <=> UDP-glucuronate. UTP + D-Glucuronate 1-phosphate <=> Diphosphate + UDP-glucuronate (R01381, EC 2.7.7.64). Catalysed by UDP-sugar pyrophosphorylase: 104232978.
  Pyridoxine <=> Pyridoxal. Pyridoxine + NADP+ <=> Pyridoxal + NADPH + H+ (R01708, EC 1.1.1.65). Catalysed by pyridoxine 4-dehydrogenase: 104244379.
  Pyridoxamine <=> Pyridoxal. Pyridoxamine + H2O + Oxygen <=> Pyridoxal + Ammonia + Hydrogen peroxide (R01710, EC 1.4.3.5). Catalysed by pyridoxamine 5'-phosphate oxidase: 104236751; pyridoxal 5'-phosphate synthase / NAD(P)H-hydrate epimerase: 104225203, 104245774.
  Pyridoxine <=> Pyridoxal. Pyridoxine + Oxygen <=> Pyridoxal + Hydrogen peroxide (R01711, EC 1.4.3.5). Catalysed by pyridoxamine 5'-phosphate oxidase: 104236751; pyridoxal 5'-phosphate synthase / NAD(P)H-hydrate epimerase: 104225203, 104245774.
  L-Homoserine <=> O-Phospho-L-homoserine. ATP + L-Homoserine <=> ADP + O-Phospho-L-homoserine (R01771, EC 2.7.1.39). Catalysed by homoserine kinase: 104215284, 104239639.
  O-Phospho-L-homoserine <=> L-Threonine. O-Phospho-L-homoserine + H2O <=> L-Threonine + Orthophosphate (R01466, EC 4.2.3.1). Catalysed by threonine synthase: 104233411, 104238227, 104249780.
  L-Threonine <=> Glycine. L-Threonine <=> Glycine + Acetaldehyde (R00751, EC 4.1.2.48). Catalysed by threonine aldolase: 104242157, 104244585.
  L-Homoserine <=> L-Aspartate 4-semialdehyde. L-Homoserine + NAD+ <=> L-Aspartate 4-semialdehyde + NADH + H+ (R01773, EC 1.1.1.3). Catalysed by bifunctional aspartokinase / homoserine dehydrogenase 1: 104226285, 104249651.
  L-Homoserine <=> L-Aspartate 4-semialdehyde. L-Homoserine + NADP+ <=> L-Aspartate 4-semialdehyde + NADPH + H+ (R01775, EC 1.1.1.3). Catalysed by bifunctional aspartokinase / homoserine dehydrogenase 1: 104226285, 104249651.
  Pectin <=> Pectate. Pectin + n H2O <=> n Methanol + Pectate (R02362, EC 3.1.1.11). Catalysed by pectinesterase: 104211957, 104212595, 104213058, 104213401, 104214187, 104214359, 104214360, 104214436, 104215724, 104215969, 104216335, 104217188, 104217570, 104218921, 104219247, 104220149, 104221163, 104221826, 104222314, 104222316, 104223079, 104223991, 104223992, 104224537, 104225759, 104227725, 104229492, 104231156, 104231204, 104231723, 104232809, 104234524, 104234769, 104235848, 104235916, 104237418, 104239505, 104242267, 104242769, 104245309, 104245810, 104246012, 104246948, 104248014, 104248928, 104249623, 138880425.
  Pectate <=> Digalacturonate. Pectate + H2O <=> Digalacturonate + Pectate (R02360, EC 3.2.1.15). Catalysed by polygalacturonase: 104210481, 104210777, 104210871, 104216783, 104217384, 104217619, 104217620, 104217621, 104218865, 104219385, 104220089, 104225512, 104225514, 104228941, 104230498, 104231979, 104232633, 104238236, 104246054, 104247623, 104247990.
  Digalacturonate <=> D-Galacturonate. Digalacturonate + H2O <=> 2 D-Galacturonate (R07413, EC 3.2.1.67). Catalysed by galacturan 1,4-alpha-galacturonidase: 104216281, 104218961, 104222317, 104226550, 104229883, 104240224, 104243058, 104249422.
  Pectate <=> 4-(4-Deoxy-alpha-D-gluc-4-enuronosyl)-D-galacturonate. Pectate <=> 4-(4-Deoxy-alpha-D-gluc-4-enuronosyl)-D-galacturonate + Pectate (R02361, EC 4.2.2.2). Catalysed by pectate lyase: 104210139, 104211053, 104213544, 104214062, 104214546, 104219334, 104223125, 104225105, 104226435, 104226562, 104227767, 104228422, 104230344, 104236026, 104236107, 104237463, 104237464, 104243836, 104245414, 104245827, 104247138, 104247444, 104247768, 104250118, 104250135.
  (S)-Lactate <=> Pyruvate. (S)-Lactate + NAD+ <=> Pyruvate + NADH + H+ (R00703, EC 1.1.1.27). Catalysed by L-lactate dehydrogenase: 104226473, 104231866.
  6-Hydroxyhexanoic acid <=> Adipate semialdehyde. 6-Hydroxyhexanoic acid + NADP+ <=> Adipate semialdehyde + NADPH + H+ (R05231, EC 1.1.1.2). Catalysed by alcohol dehydrogenase (NADP+): 104224856, 104238810.
  LL-2,6-Diaminoheptanedioate <=> meso-2,6-Diaminoheptanedioate (R02735, EC 5.1.1.7). Catalysed by diaminopimelate epimerase: 104224558, 104241385.
  meso-2,6-Diaminoheptanedioate <=> L-Lysine. meso-2,6-Diaminoheptanedioate <=> L-Lysine + CO2 (R00451, EC 4.1.1.20). Catalysed by diaminopimelate decarboxylase: 104226168.
  3-Hydroxy-3-(4-methylpent-3-en-1-yl)glutaryl-CoA <=> 7-Methyl-3-oxo-6-octenoyl-CoA. 3-Hydroxy-3-(4-methylpent-3-en-1-yl)glutaryl-CoA <=> 7-Methyl-3-oxo-6-octenoyl-CoA + Acetate (R08090, EC 4.1.3.4). Catalysed by hydroxymethylglutaryl-CoA lyase: 104212704, 104215748.
  (2E)-5-Methylhexa-2,4-dienoyl-CoA <=> 3-Hydroxy-5-methylhex-4-enoyl-CoA. (2E)-5-Methylhexa-2,4-dienoyl-CoA + H2O <=> 3-Hydroxy-5-methylhex-4-enoyl-CoA (R08093, EC 4.2.1.17). Catalysed by enoyl-CoA hydratase: 104216994.
  O-Phospho-L-serine <=> 3-Phosphonooxypyruvate. O-Phospho-L-serine + 2-Oxoglutarate <=> 3-Phosphonooxypyruvate + L-Glutamate (R04173, EC 2.6.1.52). Catalysed by phosphoserine aminotransferase: 104239752.
  2,3,4,5-Tetrahydrodipicolinate <=> (2S,4S)-4-Hydroxy-2,3,4,5-tetrahydrodipicolinate. 2,3,4,5-Tetrahydrodipicolinate + NAD+ + H2O <=> (2S,4S)-4-Hydroxy-2,3,4,5-tetrahydrodipicolinate + NADH + H+ (R04198, EC 1.17.1.8). Catalysed by 4-hydroxy-tetrahydrodipicolinate reductase: 104235167.
  2,3,4,5-Tetrahydrodipicolinate <=> (2S,4S)-4-Hydroxy-2,3,4,5-tetrahydrodipicolinate. 2,3,4,5-Tetrahydrodipicolinate + NADP+ + H2O <=> (2S,4S)-4-Hydroxy-2,3,4,5-tetrahydrodipicolinate + NADPH + H+ (R04199, EC 1.17.1.8). Catalysed by 4-hydroxy-tetrahydrodipicolinate reductase: 104235167.
  Chloroacetaldehyde <=> Chloroacetic acid. Chloroacetaldehyde + NAD+ + H2O <=> Chloroacetic acid + NADH + H+ (R05286, EC 1.2.1.3). Catalysed by aldehyde dehydrogenase (NAD+): 104212298, 104213866, 104214464, 104219448, 104230255, 104236370, 104237629.
  trans-3-Chloro-2-propene-1-ol <=> trans-3-Chloroallyl aldehyde. trans-3-Chloro-2-propene-1-ol + NAD+ <=> trans-3-Chloroallyl aldehyde + NADH + H+ (R05233, EC 1.1.1.1). Catalysed by alcohol dehydrogenase: 104217203; S-(hydroxymethyl)glutathione dehydrogenase / alcohol dehydrogenase: 104214572, 104224500, 104232198, 104239734.
  trans-3-Chloroallyl aldehyde <=> trans-3-Chloroacrylic acid. trans-3-Chloroallyl aldehyde + H2O <=> trans-3-Chloroacrylic acid + 2 H+ (R05237, EC 1.2.1.3). Catalysed by aldehyde dehydrogenase (NAD+): 104212298, 104213866, 104214464, 104219448, 104230255, 104236370, 104237629.
  cis-3-Chloro-2-propene-1-ol <=> cis-3-Chloroallyl aldehyde. cis-3-Chloro-2-propene-1-ol + NAD+ <=> cis-3-Chloroallyl aldehyde + NADH + H+ (R05234, EC 1.1.1.1). Catalysed by alcohol dehydrogenase: 104217203; S-(hydroxymethyl)glutathione dehydrogenase / alcohol dehydrogenase: 104214572, 104224500, 104232198, 104239734.
  cis-3-Chloroallyl aldehyde <=> cis-3-Chloroacrylic acid. cis-3-Chloroallyl aldehyde + H2O <=> cis-3-Chloroacrylic acid + 2 H+ (R05238, EC 1.2.1.3). Catalysed by aldehyde dehydrogenase (NAD+): 104212298, 104213866, 104214464, 104219448, 104230255, 104236370, 104237629.
  1-Hydroxymethylnaphthalene <=> 1-Naphthaldehyde. 1-Hydroxymethylnaphthalene + NAD+ <=> 1-Naphthaldehyde + NADH + H+ (R06917, EC 1.1.1.1). Catalysed by alcohol dehydrogenase: 104217203; S-(hydroxymethyl)glutathione dehydrogenase / alcohol dehydrogenase: 104214572, 104224500, 104232198, 104239734.
  (2-Naphthyl)methanol <=> 2-Naphthaldehyde. (2-Naphthyl)methanol + NAD+ <=> 2-Naphthaldehyde + NADH + H+ (R06927, EC 1.1.1.1). Catalysed by alcohol dehydrogenase: 104217203; S-(hydroxymethyl)glutathione dehydrogenase / alcohol dehydrogenase: 104214572, 104224500, 104232198, 104239734.
  2-Phenylacetamide <=> Phenylacetic acid. 2-Phenylacetamide + H2O <=> Phenylacetic acid + Ammonia (R02540, EC 3.5.1.4). Catalysed by amidase: 104222510, 104230544, 104245238, 104249984.
  Benzamide <=> Benzoate. Benzamide + H2O <=> Benzoate + Ammonia (R05590, EC 3.5.1.4). Catalysed by amidase: 104222510, 104230544, 104245238, 104249984.
  (R)-Lactate <=> Methylglyoxal. (R)-Lactate <=> Methylglyoxal + H2O (R09796, EC 4.2.1.130). Catalysed by D-lactate dehydratase: 104230336.

## Other genes on the map
  104219985: probable isoprenylcysteine alpha-carbonyl methylesterase ICMEL1 isoform X1 [K15889; EC 3.1.1.-]
  104224962: probable isoprenylcysteine alpha-carbonyl methylesterase ICMEL2 [K15889; EC 3.1.1.-]

Name of this pathway: Microbial metabolism in diverse environments - Nicotiana sylvestris (wood tobacco)
KEGG pathway nsy01120

## Modules complete in this genome
  Pentose phosphate pathway (Pentose phosphate cycle) (M00004)
  Pentose phosphate pathway, oxidative phase, glucose-6P => ribulose-5P (M00006)
  Pentose phosphate pathway, non-oxidative phase, fructose-6P => ribose-5P (M00007)
  C4-dicarboxylic acid cycle, phosphoenolpyruvate carboxykinase type (M00170)
  C4-dicarboxylic acid cycle, NAD - malic enzyme type (M00171)
  C4-dicarboxylic acid cycle, NADP - malic enzyme type (M00172)
  Assimilatory nitrate reduction, nitrate => ammonia (M00531)
  CAM (Crassulacean acid metabolism), dark (M00168)
  Reductive pentose phosphate cycle (Calvin cycle) (M00165)
  CAM (Crassulacean acid metabolism), light (M00169)
